Folate metabolism in Salmonella enterica subsp enterica serovar Agona str 27 O 98
Subsystem of AGORA2 Salmonella enterica subsp enterica serovar Agona str 27 O 98, a genome-scale metabolic model of Salmonella enterica subsp enterica serovar Agona str 27 O 98, version 2.01. It holds 28 reactions and 29 genes.

reaction | equation | compartment | EC | gene rule | PMID
4-amino-4-deoxychorismate synthase | chorismate + L-glutamine → 4-amino-4-deoxychorismate + L-glutamate | cytosol | 2.6.1.85 | 1265645.3.1143_21.peg or 1265645.3.503_22.peg | -
4-aminobenzoate synthase | 4-amino-4-deoxychorismate → 4-Aminobenzoate + H+ + Pyruvate | cytosol | 4.1.3.38 | 1265645.3.1995.peg | -
dihydropteroate synthase | 2-Amino-4-hydroxy-6-hydroxymethyl-7,8-dihydropteridine + 4-Aminobenzoate → Dihydropteroate + H2O | cytosol | 2.5.1.15 | (SA27_RS11310 or WP_000764711.1) or WP_000445179.1 | -
dihydrofolate synthase | ATP + Dihydropteroate + L-glutamate → ADP + 7,8-Dihydrofolate + H+ + phosphate | cytosol | 6.3.2.12 | 1265645.3.2244_11_19.peg | -
dihydrofolate reductase | 7,8-Dihydrofolate + NADP+ ⇌ Folate + NADPH | cytosol | 1.5.1.3 | SA27_RS07925 or WP_000624379.1 | -
Dihydrofolate Reductase | 7,8-Dihydrofolate + H+ + NADPH ⇌ NADP+ + 5,6,7,8-Tetrahydrofolate | cytosol | 1.5.1.3 | 1265645.3.227_12.peg | -
5-Formyltetrahydrofolate:L-glutamate N-formiminotransferase | 5-formyltetrahydrofolate(2-) + L-glutamate ⇌ H+ + N-Formyl-L-glutamate + 5,6,7,8-Tetrahydrofolate | cytosol | - | SA27_RS27320 or WP_001285165.1 | -
TetrahydrofolateL-glutamate gamma-ligase (ADP-forming) | ATP + L-glutamate + 5,6,7,8-Tetrahydrofolate → ADP + H+ + phosphate + Tetrahydrofolyl-[Glu](2) | cytosol | 6.3.2.17 | 1265645.3.2244_11_19.peg | -
Glutamate formiminotransferase (EC 2.1.2.5) @ Glutamate formyltransferase | 5-Formiminotetrahydrofolate + L-glutamate ⇌ N-Formimidoyl-L-glutamate + H+ + 5,6,7,8-Tetrahydrofolate | cytosol | 2.1.2.5 | SA27_RS27320 or WP_001285165.1 | -
Glycine Cleavage System | Glycine + NAD+ + 5,6,7,8-Tetrahydrofolate → CO2 + 5,10-Methylenetetrahydrofolate + NADH + Ammonium | cytosol | 2.1.2.10 | WP_024140229.1 or (SA27_RS11870 or WP_001028589.1) | -
methylenetetrahydrofolate reductase NADPH2 | 5-Methyltetrahydrofolate + NADP+ ⇌ 2 H+ + 5,10-Methylenetetrahydrofolate + NADPH | cytosol | 1.5.1.20 | WP_000007508.1 or SA27_RS19545 | -
Methylenetetrahydrofolate Dehydrogenase (NADP) | 5,10-Methylenetetrahydrofolate + NADP+ ⇌ 5,10-Methenyltetrahydrofolate + NADPH | cytosol | 1.5.1.5 | SA27_RS13150 and SA27_RS13150 | -
aminomethyltransferase | 5-formyltetrahydrofolate(2-) + H+ ⇌ H2O + 5,10-Methenyltetrahydrofolate | cytosol | - | WP_001028589.1 or SA27_RS11870 | -
Methenyltetrahydrofolate Cyclohydrolase | H2O + 5,10-Methenyltetrahydrofolate ⇌ 10-Formyltetrahydrofolate + H+ | cytosol | 3.5.4.9 | SA27_RS13150 and SA27_RS13150 | -
Folylpolyglutamate Synthetase (10Fthf) | 10-Formyltetrahydrofolate + ATP + 4 L-glutamate → 10-formyltetrahydrofolate-[Glu](5) + ADP + 3 H2O + H+ + phosphate | cytosol | 6.3.2.17 | SA27_RS17060 and SA27_RS17060 | -
formyltetrahydrofolate deformylase | 10-Formyltetrahydrofolate + H2O → Formate + H+ + 5,6,7,8-Tetrahydrofolate | cytosol | 3.5.1.10 | WP_001191152.1 or SA27_RS14360 | -
rxn03005 | N2-Formyl-N1-(5-phospho-D-ribosyl)glycinamide + 2 H+ + 5,6,7,8-Tetrahydrofolate ⇌ N1-(5-Phospho-D-ribosyl)glycinamide + H2O + 5,10-Methenyltetrahydrofolate | cytosol | - | SA27_RS11870 or WP_001028589.1 | -
dihydropteroate synthase | 2-Amino-4-hydroxy-6-hydroxymethyl-7,8-dihydropteridine diphosphate + 4-Aminobenzoate → Dihydropteroate + Diphosphate | cytosol | 2.5.1.15 | 1265645.3.973.peg | -
Meso-diaminopimelate D-dehydrogenase | meso-2,6-Diaminoheptanedioate + H2O + NADP+ ⇌ H+ + L-2-Amino-6-oxopimelate + NADPH + Ammonium | cytosol | 1.4.1.16 | 1265645.3.2507.peg | -
Dihydroneopterin triphosphate pyrophosphatase | 7,8-dihydroneopterin 3-triphosphate(4-) + H2O → Dihydroneopterin monophosphate + H+ + Diphosphate | cytosol | 3.6.1.- | - | -
Dihydroneopterin monophosphate dephosphorylase | Dihydroneopterin monophosphate + H2O → Dihydroneopterin + phosphate | cytosol | 3.6.1.- | - | -
dihydroneopterin aldolase | Dihydroneopterin → 2-Amino-4-hydroxy-6-hydroxymethyl-7,8-dihydropteridine + glycolaldehyde | cytosol | 4.1.2.25 | 1265645.3.3981_7.peg | -
2-amino-4-hydroxy-6-hydroxymethyldihydropteridine diphosphokinase | 2-Amino-4-hydroxy-6-hydroxymethyl-7,8-dihydropteridine + ATP → 2-Amino-4-hydroxy-6-hydroxymethyl-7,8-dihydropteridine diphosphate + AMP + H+ | cytosol | 2.7.6.3 | 1265645.3.3896.peg | -
5-Formethyltetrahydrofolate Cyclo-Ligase | 5-formyltetrahydrofolate(2-) + ATP → ADP + 5,10-Methenyltetrahydrofolate + phosphate | cytosol | 6.3.3.2 | (SA27_RS07105 or WP_006493293.1) or WP_001263741.1 | -
GTP 7, 8-8, 9-Dihydrolase | GTP + H2O → Formamidopyrimidine nucleoside triphosphate | cytosol | 3.5.4.16 | SA27_RS26510 | -
Formamidopyrimidine Nucleoside Triphosphate 7, 8-8, 9-Dihydrolase | Formamidopyrimidine nucleoside triphosphate + H2O → 2,5-Diaminopyrimidine nucleoside triphosphate + Formate + H+ | cytosol | 3.5.4.16 | SA27_RS26510 | -
GTP 7, 8-8, 9-Dihydrolase | 2,5-Diaminopyrimidine nucleoside triphosphate → 2,5-Diamino-6-(5-triphosphoryl-3,4-trihydroxy-2-oxopentyl)- amino-4-oxopyrimidine | cytosol | 3.5.4.16 | SA27_RS26510 | -
2-Amino-4-Hydroxy-6- (Erythro-1, 2, 3-Trihydroxypropyl) Dihydropteridine Triphosphate 7, 8-8, 9-Dihydrolase | 7,8-dihydroneopterin 3-triphosphate(4-) + H2O → 2,5-Diamino-6-(5-triphosphoryl-3,4-trihydroxy-2-oxopentyl)- amino-4-oxopyrimidine | cytosol | 3.5.4.16 | SA27_RS26510 | -